Gut microbiome atlas model msp_0093: Transport
Organism: [Clostridium] sp. CAG:62 (metagenomic species pangenome msp_0093)
166 reactions.
The model file names no subsystems; reactions are grouped by the subsystem or pathway that their identifiers have in BiGG, VMH, KEGG or MetaCyc, so a group may be only a fragment of its pathway.

reaction | equation | compartment | EC | gene rule | PMID
t_Cl | Cl- [boundary] <-> Cl- [cytosol] | several | - | - | -
t_Sulfate | Sulfate [boundary] <-> Sulfate [cytosol] | several | - | - | -
t_Cu2+ | Cu2+ [boundary] <-> Cu2+ [cytosol] | several | - | - | -
t_Mg | Mg [boundary] <-> Mg [cytosol] | several | - | - | -
t_Ca2+ | Ca2+ [boundary] <-> Ca2+ [cytosol] | several | - | - | -
t_NH3 | NH3 [boundary] <-> NH3 [cytosol] | several | - | - | -
t_H2O | H2O [boundary] <-> H2O [cytosol] | several | - | - | -
t_Biomass | Biomass [boundary] <-> Biomass [cytosol] | several | - | - | -
t_Butyrate | Butyrate [boundary] <-> Butyrate [cytosol] | several | - | - | -
t_D-Lactate | D-Lactate [boundary] <-> D-Lactate [cytosol] | several | - | - | -
t_Ethanol | Ethanol [boundary] <-> Ethanol [cytosol] | several | - | - | -
t_Formate | Formate [boundary] <-> Formate [cytosol] | several | - | - | -
t_H2 | H2 [boundary] <-> H2 [cytosol] | several | - | - | -
t_L-Lactate | L-Lactate [boundary] <-> L-Lactate [cytosol] | several | - | - | -
t_Nitrite | Nitrite [boundary] <-> Nitrite [cytosol] | several | - | - | -
t_Phosphate | Phosphate [boundary] <-> Phosphate [cytosol] | several | - | - | -
t_Propionate | Propionate [boundary] <-> Propionate [cytosol] | several | - | - | -
t_O2 | O2 [boundary] <-> O2 [cytosol] | several | - | - | -
t_D-Glucose | D-Glucose [boundary] <-> D-Glucose [cytosol] | several | - | - | -
t_CO2 | CO2 [boundary] <-> CO2 [cytosol] | several | - | - | -
t_Acetate | Acetate [boundary] <-> Acetate [cytosol] | several | - | - | -
t_Succinate | Succinate [boundary] <-> Succinate [cytosol] | several | - | - | -
t_H2S | H2S [boundary] <-> H2S [cytosol] | several | - | - | -
t_Fe2 | Fe2+ [boundary] <-> Fe2+ [cytosol] | several | - | - | -
t_fe3 | fe3 [boundary] <-> fe3 [cytosol] | several | - | - | -
t_Acetaldehyde | Acetaldehyde [boundary] <-> Acetaldehyde [cytosol] | several | - | - | -
t_Adenosine | Adenosine [boundary] <-> Adenosine [cytosol] | several | - | - | -
t_AMP | AMP [boundary] <-> AMP [cytosol] | several | - | - | -
t_Amylotriose | Amylotriose [boundary] <-> Amylotriose [cytosol] | several | - | - | -
t_BIOT | BIOT [boundary] <-> BIOT [cytosol] | several | - | - | -
t_Choline | Choline [boundary] <-> Choline [cytosol] | several | - | - | -
t_Cytidine | Cytidine [boundary] <-> Cytidine [cytosol] | several | - | - | -
t_Cytosine | Cytosine [boundary] <-> Cytosine [cytosol] | several | - | - | -
t_DAlanine | D-Alanine [boundary] <-> D-Alanine [cytosol] | several | - | - | -
t_Deoxyadenosine | Deoxyadenosine [boundary] <-> Deoxyadenosine [cytosol] | several | - | - | -
t_Deoxycytidine | Deoxycytidine [boundary] <-> Deoxycytidine [cytosol] | several | - | - | -
t_Deoxyguanosine | Deoxyguanosine [boundary] <-> Deoxyguanosine [cytosol] | several | - | - | -
t_Deoxyinosine | Deoxyinosine [boundary] <-> Deoxyinosine [cytosol] | several | - | - | -
t_Deoxyuridine | Deoxyuridine [boundary] <-> Deoxyuridine [cytosol] | several | - | - | -
t_DRibose | D-Ribose [boundary] <-> D-Ribose [cytosol] | several | - | - | -
t_DSerine | D-Serine [boundary] <-> D-Serine [cytosol] | several | - | - | -
t_GLUM | GLUM [boundary] <-> GLUM [cytosol] | several | - | - | -
t_Glycerol | Glycerol [boundary] <-> Glycerol [cytosol] | several | - | - | -
t_GSH | GSH [boundary] <-> GSH [cytosol] | several | - | - | -
t_Guanine | Guanine [boundary] <-> Guanine [cytosol] | several | - | - | -
t_H2S2O3 | H2S2O3 [boundary] <-> H2S2O3 [cytosol] | several | - | - | -
t_Heme | Heme [boundary] <-> Heme [cytosol] | several | - | - | -
t_Homocysteine | Homocysteine [boundary] <-> Homocysteine [cytosol] | several | - | - | -
t_HYXN | HYXN [boundary] <-> HYXN [cytosol] | several | - | - | -
t_Inosine | Inosine [boundary] <-> Inosine [cytosol] | several | - | - | -
t_LACT | LACT [boundary] <-> LACT [cytosol] | several | - | - | -
t_LAlanine | L-Alanine [boundary] <-> L-Alanine [cytosol] | several | - | - | -
t_LArabinose | L-Arabinose [boundary] <-> L-Arabinose [cytosol] | several | - | - | -
t_LArginine | L-Arginine [boundary] <-> L-Arginine [cytosol] | several | - | - | -
t_LAsparagine | L-Asparagine [boundary] <-> L-Asparagine [cytosol] | several | - | - | -
t_LAspartate | L-Aspartate [boundary] <-> L-Aspartate [cytosol] | several | - | - | -
t_LCysteine | L-Cysteine [boundary] <-> L-Cysteine [cytosol] | several | - | - | -
t_LGlutamate | L-Glutamate [boundary] <-> L-Glutamate [cytosol] | several | - | - | -
t_LGlutamine | L-Glutamine [boundary] <-> L-Glutamine [cytosol] | several | - | - | -
t_LHistidine | L-Histidine [boundary] <-> L-Histidine [cytosol] | several | - | - | -
t_LInositol | L-Inositol [boundary] <-> L-Inositol [cytosol] | several | - | - | -
t_LIsoleucine | L-Isoleucine [boundary] <-> L-Isoleucine [cytosol] | several | - | - | -
t_LLeucine | L-Leucine [boundary] <-> L-Leucine [cytosol] | several | - | - | -
t_LLysine | L-Lysine [boundary] <-> L-Lysine [cytosol] | several | - | - | -
t_LMethionine | L-Methionine [boundary] <-> L-Methionine [cytosol] | several | - | - | -
t_LPhenylalanine | L-Phenylalanine [boundary] <-> L-Phenylalanine [cytosol] | several | - | - | -
t_LThreonine | L-Threonine [boundary] <-> L-Threonine [cytosol] | several | - | - | -
t_LTryptophan | L-Tryptophan [boundary] <-> L-Tryptophan [cytosol] | several | - | - | -
t_LTyrosine | L-Tyrosine [boundary] <-> L-Tyrosine [cytosol] | several | - | - | -
t_LValine | L-Valine [boundary] <-> L-Valine [cytosol] | several | - | - | -
t_Maltose | Maltose [boundary] <-> Maltose [cytosol] | several | - | - | -
t_Niacin | Niacin [boundary] <-> Niacin [cytosol] | several | - | - | -
t_Ornithine | Ornithine [boundary] <-> Ornithine [cytosol] | several | - | - | -
t_PPi | PPi [boundary] <-> PPi [cytosol] | several | - | - | -
t_Pyridoxol | Pyridoxol [boundary] <-> Pyridoxol [cytosol] | several | - | - | -
t_XAN | XAN [boundary] <-> XAN [cytosol] | several | - | - | -
t_1,3Propanediol | 1,3-Propanediol [boundary] <-> 1,3-Propanediol [cytosol] | several | - | - | -
t_5Deoxyadenosine | 5'-Deoxyadenosine [boundary] <-> 5'-Deoxyadenosine [cytosol] | several | - | - | -
t_Acetoacetate | Acetoacetate [boundary] <-> Acetoacetate [cytosol] | several | - | - | -
t_BET | BET [boundary] <-> BET [cytosol] | several | - | - | -
t_Calomide | Calomide [boundary] <-> Calomide [cytosol] | several | - | - | -
t_Cbl | Cbl [boundary] <-> Cbl [cytosol] | several | - | - | -
t_Citrate | Citrate [boundary] <-> Citrate [cytosol] | several | - | - | -
t_CysGly | Cys-Gly [boundary] <-> Cys-Gly [cytosol] | several | - | - | -
t_Dulcose | Dulcose [boundary] <-> Dulcose [cytosol] | several | - | - | -
t_Glycine | Glycine [boundary] <-> Glycine [cytosol] | several | - | - | -
t_Glycolaldehyde | Glycolaldehyde [boundary] <-> Glycolaldehyde [cytosol] | several | - | - | -
t_LProline | L-Proline [boundary] <-> L-Proline [cytosol] | several | - | - | -
t_Maltohexaose | Maltohexaose [boundary] <-> Maltohexaose [cytosol] | several | - | - | -
t_Methanol | Methanol [boundary] <-> Methanol [cytosol] | several | - | - | -
t_NAcetylDglucosamine | N-Acetyl-D-glucosamine [boundary] <-> N-Acetyl-D-glucosamine [cytosol] | several | - | - | -
t_Putrescine | Putrescine [boundary] <-> Putrescine [cytosol] | several | - | - | -
t_Pyridoxal | Pyridoxal [boundary] <-> Pyridoxal [cytosol] | several | - | - | -
t_Riboflavin | Riboflavin [boundary] <-> Riboflavin [cytosol] | several | - | - | -
t_Salicin | Salicin [boundary] <-> Salicin [cytosol] | several | - | - | -
t_Sorbitol | Sorbitol [boundary] <-> Sorbitol [cytosol] | several | - | - | -
t_Spermidine | Spermidine [boundary] <-> Spermidine [cytosol] | several | - | - | -
t_Sucrose | Sucrose [boundary] <-> Sucrose [cytosol] | several | - | - | -
t_Taurine | Taurine [boundary] <-> Taurine [cytosol] | several | - | - | -
t_Thiamin | Thiamin [boundary] <-> Thiamin [cytosol] | several | - | - | -
t_Thymidine | Thymidine [boundary] <-> Thymidine [cytosol] | several | - | - | -
t_Thyminose | Thyminose [boundary] <-> Thyminose [cytosol] | several | - | - | -
t_TRHL | TRHL [boundary] <-> TRHL [cytosol] | several | - | - | -
t_Uracil | Uracil [boundary] <-> Uracil [cytosol] | several | - | - | -
t_Uridine | Uridine [boundary] <-> Uridine [cytosol] | several | - | - | -
t_Ursin | Ursin [boundary] <-> Ursin [cytosol] | several | - | - | -
t_Mn2+ | Mn2+ [boundary] <-> Mn2+ [cytosol] | several | - | - | -
t_Formaldehyde | Formaldehyde [boundary] <-> Formaldehyde [cytosol] | several | - | - | -
t_Fumarate | Fumarate [boundary] <-> Fumarate [cytosol] | several | - | - | -
t_Oxidized glutathione | Oxidized glutathione [boundary] <-> Oxidized glutathione [cytosol] | several | - | - | -
t_Adenine | Adenine [boundary] <-> Adenine [cytosol] | several | - | - | -
t_Nicotinamide | Nicotinamide [boundary] <-> Nicotinamide [cytosol] | several | - | - | -
t_4-Hydroxybenzoate | 4-Hydroxybenzoate [boundary] <-> 4-Hydroxybenzoate [cytosol] | several | - | - | -
t_Co2+ | Co2+ [boundary] <-> Co2+ [cytosol] | several | - | - | -
t_D-Glutamate | D-Glutamate [boundary] <-> D-Glutamate [cytosol] | several | - | - | -
t_Nitrate | Nitrate [boundary] <-> Nitrate [cytosol] | several | - | - | -
t_Chorismate | Chorismate [boundary] <-> Chorismate [cytosol] | several | - | - | -
t_Folate | Folate [boundary] <-> Folate [cytosol] | several | - | - | -
t_N-Acetyl-D-mannosamine | N-Acetyl-D-mannosamine [boundary] <-> N-Acetyl-D-mannosamine [cytosol] | several | - | - | -
t_Siroheme | Siroheme [boundary] <-> Siroheme [cytosol] | several | - | - | -
t_Selenate | Selenate [boundary] <-> Selenate [cytosol] | several | - | - | -
t_Menaquinone 7 | Menaquinone 7 [boundary] <-> Menaquinone 7 [cytosol] | several | - | - | -
NADH dehydrogenase (menaquinone-7 & 4 protons) | NADH [cytosol] + 5 H+ [cytosol] + Menaquinone 7 [cytosol] -> NAD [cytosol] + mql7 [cytosol] + 4 H+ [extracellularC] | several | 1.6.5.3 | - | -
NADH dehydrogenase (Menaquinone 7 & 2 protons) | NADH [cytosol] + 3 H+ [cytosol] + Menaquinone 7 [cytosol] -> NAD [cytosol] + mql7 [cytosol] + 2 H+ [extracellularC] | several | - | - | -
t_2-Demethylmenaquinone 8 | 2-Demethylmenaquinone 8 [boundary] <-> 2-Demethylmenaquinone 8 [cytosol] | several | - | - | -
NADH dehydrogenase (demethylmenaquinone-8 & 3 protons) (periplasm) | NADH [cytosol] + 2-Demethylmenaquinone 8 [cytosol] + H+ [extracellularC] -> NAD [cytosol] + 2-Demethylmenaquinol 8 [cytosol] | several | 1.6.5.3 | - | -
NADH dehydrogenase (demethylmenaquinone-8 & 2.8 protons) | NADH [cytosol] + 3.8 H+ [cytosol] + 2-Demethylmenaquinone 8 [cytosol] -> NAD [cytosol] + 2-Demethylmenaquinol 8 [cytosol] + 2.8 H+ [extracellularC] | several | 1.6.5.3 | - | -
t_Menaquinone 8 | Menaquinone 8 [boundary] <-> Menaquinone 8 [cytosol] | several | - | - | -
NADH dehydrogenase (menaquinone-8 & 3 protons) (periplasm) | NADH [cytosol] + 4 H+ [cytosol] + Menaquinone 8 [cytosol] -> NAD [cytosol] + Menaquinol 8 [cytosol] + 3 H+ [extracellularC] | several | 1.6.5.3 | - | -
NADH dehydrogenase (menaquinone-8 & 2 protons) | NADH [cytosol] + 3 H+ [cytosol] + Menaquinone 8 [cytosol] -> NAD [cytosol] + Menaquinol 8 [cytosol] + 2 H+ [extracellularC] | several | 1.6.5.3 | - | -
t_Ubiquinone-8 | Ubiquinone-8 [boundary] <-> Ubiquinone-8 [cytosol] | several | - | - | -
t_2-Oxobutyrate | 2-Oxobutyrate [boundary] <-> 2-Oxobutyrate [cytosol] | several | - | - | -
t_3MOP | 3MOP [boundary] <-> 3MOP [cytosol] | several | - | - | -
t_ABEE | ABEE [boundary] <-> ABEE [cytosol] | several | - | - | -
t_Neu5Ac | Neu5Ac [boundary] <-> Neu5Ac [cytosol] | several | - | - | -
t_Glycerol-3-phosphate | Glycerol-3-phosphate [boundary] <-> Glycerol-3-phosphate [cytosol] | several | - | - | -
t_H+ | H+ [boundary] <-> H+ [cytosol] | several | - | - | -
t_indol | indol [boundary] <-> indol [cytosol] | several | - | - | -
t_Nicotinamide ribonucleotide | Nicotinamide ribonucleotide [boundary] <-> Nicotinamide ribonucleotide [cytosol] | several | - | - | -
t_PAN | PAN [boundary] <-> PAN [cytosol] | several | - | - | -
t_Pyridoxal phosphate | Pyridoxal phosphate [boundary] <-> Pyridoxal phosphate [cytosol] | several | - | - | -
t_Zn2+ | Zn2+ [boundary] <-> Zn2+ [cytosol] | several | - | - | -
t_1,2-Diacyl-sn-glycerol dioctadecanoyl | 1,2-Diacyl-sn-glycerol dioctadecanoyl [boundary] <-> 1,2-Diacyl-sn-glycerol dioctadecanoyl [cytosol] | several | - | - | -
t_meso-2,6-Diaminopimelate | meso-2,6-Diaminopimelate [boundary] <-> meso-2,6-Diaminopimelate [cytosol] | several | - | - | -
t_L-Serine | L-Serine [boundary] <-> L-Serine [cytosol] | several | - | - | -
t_D-Fructose | D-Fructose [boundary] <-> D-Fructose [cytosol] | several | - | - | -
t_D-Mannose | D-Mannose [boundary] <-> D-Mannose [cytosol] | several | - | - | -
t_Cholesterol | Cholesterol [boundary] <-> Cholesterol [cytosol] | several | - | - | -
t_beta D-Galactose | beta D-Galactose [boundary] <-> beta D-Galactose [cytosol] | several | - | - | -
t_L-Fucose | L-Fucose [boundary] <-> L-Fucose [cytosol] | several | - | - | -
t_Arabinan | Arabinan [boundary] <-> Arabinan [cytosol] | several | - | - | -
t_Starch | Starch [boundary] <-> Starch [cytosol] | several | - | - | -
t_octanoate | octanoate [boundary] <-> octanoate [cytosol] | several | - | - | -
t_Melibiose | Melibiose [boundary] <-> Melibiose [cytosol] | several | - | - | -
t_Amylose | Amylose [boundary] <-> Amylose [cytosol] | several | - | - | -
t_Raffinose_Melitose | Melitose [boundary] <-> Melitose [cytosol] | several | - | - | -
t_Isovaleric_acid | Isovaleric acid [boundary] <-> Isovaleric acid [cytosol] | several | - | - | -
t_H2O2 | H2O2 [boundary] <-> H2O2 [cytosol] | several | - | - | -
t_Nitric_oxide | NO [boundary] <-> NO [cytosol] | several | - | - | -
NADH dehydrogenase (ubiquinone-8 & 3 protons) (periplasm) | NADH [cytosol] + 4 H+ [cytosol] + Ubiquinone-8 [cytosol] -> NAD [cytosol] + Ubiquinol-8 [cytosol] + 3 H+ [extracellularC] | several | 1.6.5.3 | - | -
NADH:ubiquinone oxidoreductase | QH2 [cytosol] -> Q [cytosol] + 2 H+ [extracellularC] | several | 1.6.5.3, 1.6.99.3 | - | -
NADH dehydrogenase (ubiquinone-8 & 4 protons) | NADH [cytosol] + 5 H+ [cytosol] + Ubiquinone-8 [cytosol] -> NAD [cytosol] + Ubiquinol-8 [cytosol] + 4 H+ [extracellularC] | several | 1.6.5.3 | - | -
NADH dehydrogenase (methylmenaquinone-7 & 4 protons) | NADH [cytosol] + 5 H+ [cytosol] + methylmenaquinone 7 [cytosol] -> NAD [cytosol] + methymenaquinol 7 [cytosol] + 4 H+ [extracellularC] | several | 1.6.5.3 | - | -
NADH dehydrogenase (ubiquinone-8 & 3.5 protons) | NADH [cytosol] + 4.5 H+ [cytosol] + Ubiquinone-8 [cytosol] -> NAD [cytosol] + Ubiquinol-8 [cytosol] + 3.5 H+ [extracellularC] | several | 1.6.5.3 | - | -
t_Sulfite | Sulfite [boundary] <-> Sulfite [cytosol] | several | - | - | -
t_Nitrogen | N2 [boundary] <-> N2 [cytosol] | several | - | - | -